De Novo Triacylglycerol Biosynthesis TG(18:3(6Z,9Z,12Z)/20:4(8Z,11Z,14Z,17Z)/22:1(13Z)) (SMP0067008, PW068018)

Organism: Mus musculus
Category: Metabolite Pathway / Metabolic

Summary:
A triglyceride (TG, triacylglycerol, TAG, or triacylglyceride) is an ester derived from glycerol and three fatty acids. Triglycerides are the main constituents of body fat in humans and other animals, as well as vegetable fat. They are also present in the blood to enable the bidirectional transference of adipose fat and blood glucose from the liver, and are a major component of human skin oils (Wikipedia). De novo biosynthesis of triglycerides is also known as the phosphatidic acid pathway, and it is mainly associated with the liver and adipose tissue. All membrane-localized enzymes are coloured dark green in the image. First, dihydroxyacetone phosphate (or glycerone phosphate) from glycolysis is used by the cytosolic enzyme glycerol-3-phosphate dehydrogenase [NAD(+)] to synthesize sn-glycerol 3-phosphate. Second, the mitochondrial outer membrane enzyme glycerol-3-phosphate acyltransferase esterifies an acyl-group to the sn-1 position of sn-glycerol 3-phosphate to form 1-acyl-sn-glycerol 3-phosphate (lysophosphatidic acid or LPA). The next three steps are localized to the endoplasmic reticulum membrane. The enzyme 1-acyl-sn-glycerol-3-phosphate acyltransferase converts LPA into phosphatidic acid (1,2-diacyl-sn-glycerol 3-phosphate) by esterifying an acyl-group to the sn-2 position of the glycerol backbone. Next, magnesium-dependent phosphatidate phosphatase catalyzes the conversion of phosphatidic acid into diacylglycerol. Last, the enzyme diacylglycerol O-acyltransferase synthesizes triacylglycerol from diacylglycerol and a fatty acyl-CoA.

Proteins:
Diacylglycerol O-acyltransferase 1 (Dgat1, Q9Z2A7); Glycerol-3-phosphate acyltransferase 1, mitochondrial (Gpam, Q61586); Phosphatidate phosphatase LPIN1 (Lpin1, Q91ZP3); 1-acyl-sn-glycerol-3-phosphate acyltransferase beta (Agpat2, Q8K3K7); Glycerol-3-phosphate dehydrogenase [NAD(+)], cytoplasmic (Gpd1, P13707)

Metabolites:
Coenzyme A; DG(18:3(6Z,9Z,12Z)/20:4(8Z,11Z,14Z,17Z)/0:0); Dihydroxyacetone phosphate; Eicosatetraenoyl-CoA; Erucoyl-CoA; Glycerol 3-phosphate; Hydrogen Ion; LPA(18:3(6Z,9Z,12Z)/0:0); NAD; NADH; PA(18:3(6Z,9Z,12Z)/20:4(8Z,11Z,14Z,17Z)); Phosphate; TG(18:3(6Z,9Z,12Z)/20:4(8Z,11Z,14Z,17Z)/22:1(13Z)); Water; gamma-Linolenoyl-CoA

Steps:
1. NADH + Dihydroxyacetone phosphate + Hydrogen Ion => NAD + Glycerol 3-phosphate; catalysed by Glycerol-3-phosphate dehydrogenase [NAD(+)], cytoplasmic (Gpd1)
2. gamma-Linolenoyl-CoA + Glycerol 3-phosphate => Coenzyme A + LPA(18:3(6Z,9Z,12Z)/0:0); catalysed by Glycerol-3-phosphate acyltransferase 1, mitochondrial (Gpam)
3. Transport: LPA(18:3(6Z,9Z,12Z)/0:0) [Mitochondrial Outer Membrane] => LPA(18:3(6Z,9Z,12Z)/0:0) [Endoplasmic Reticulum Membrane]
4. LPA(18:3(6Z,9Z,12Z)/0:0) + Eicosatetraenoyl-CoA => Coenzyme A + PA(18:3(6Z,9Z,12Z)/20:4(8Z,11Z,14Z,17Z)); catalysed by 1-acyl-sn-glycerol-3-phosphate acyltransferase beta (Agpat2)
5. Water + PA(18:3(6Z,9Z,12Z)/20:4(8Z,11Z,14Z,17Z)) => Phosphate + DG(18:3(6Z,9Z,12Z)/20:4(8Z,11Z,14Z,17Z)/0:0); catalysed by Phosphatidate phosphatase LPIN1 (Lpin1)
6. DG(18:3(6Z,9Z,12Z)/20:4(8Z,11Z,14Z,17Z)/0:0) + Erucoyl-CoA => Coenzyme A + TG(18:3(6Z,9Z,12Z)/20:4(8Z,11Z,14Z,17Z)/22:1(13Z)); catalysed by Diacylglycerol O-acyltransferase 1 (Dgat1)

Linked pathways:
Glycolysis via Dihydroxyacetone phosphate

References:
PMID 8944226, PMID 3027100, PMID 3755721, PMID 3015943, PMID 11792863, PMID 11138012, PMID 16141072